ARA (lmarmiesse/TIMViz): pentose phosphate pathway (non-oxidative branch)
Organism: Arabidopsis thaliana
5 reactions and 14 genes.

1. 1TRANSKETO-RXN (_1TRANSKETO_RXN), EC 2.2.1.1
   D-glyceraldehyde 3-phosphate + D-sedoheptulose 7-phosphate <=> D-xylulose 5-phosphate + D-ribose 5-phosphate  (cytosol)
   Genes: AT2G45290 or AT3G60750 or GQT-437 or AT2G45290 or AT3G60750 or GQT-437 or AT2G45290 or AT3G60750 or GQT-437

2. RIB5PISOM-RXN (RIB5PISOM_RXN), EC 5.3.1.6
   D-ribose 5-phosphate <=> D-ribulose 5-phosphate  (cytosol)
   Genes: EMB3119 [AT3G04790] or RSW10 [AT1G71100] or RPI2 [AT2G01290] or EMB3119 [AT3G04790] or RSW10 [AT1G71100] or RPI2 [AT2G01290] or EMB3119 [AT3G04790] or RSW10 [AT1G71100] or RPI2 [AT2G01290]

3. RIBULP3EPIM-RXN (RIBULP3EPIM_RXN), EC 5.1.3.1
   D-ribulose 5-phosphate <=> D-xylulose 5-phosphate  (cytosol)
   Genes: AT1G63290 or AT3G01850 or RPE [AT5G61410] or GQT-1849 or GQT-1498 or AT1G63290 or AT3G01850 or RPE [AT5G61410] or GQT-1849 or GQT-1498 or AT1G63290 or AT3G01850 or RPE [AT5G61410] or GQT-1849 or GQT-1498

4. D-Fructose 6-phosphate:D-glyceraldehyde-3-phosphate glycolaldehyde transferase (_2TRANSKETO_RXN), EC 2.2.1.1
   D-xylulose 5-phosphate + D-erythrose 4-phosphate <=> D-glyceraldehyde 3-phosphate + D-fructose 6-phosphate  (cytosol)
   Genes: (AT3G60750 [AT3G60750.2]) or (AT3G60750 [AT3G60750.1]) or (AT2G45290 [AT2G45290.1])

5. TRANSALDOL-RXN (TRANSALDOL_RXN), EC 2.2.1.2
   D-glyceraldehyde 3-phosphate + D-sedoheptulose 7-phosphate <=> D-erythrose 4-phosphate + D-fructose 6-phosphate  (cytosol)
   Genes: AT2G45290 or TRA2 [AT5G13420] or AT1G12230 or GQT-2336 or AT2G45290 or TRA2 [AT5G13420] or AT1G12230 or GQT-2336